D-Glutamine and D-glutamate metabolism in Fusobacterium mortiferum ATCC 9817
Subsystem of 469616.30 (emmamglass/PATHGENN), a genome-scale metabolic model of Fusobacterium mortiferum ATCC 9817. It holds 4 reactions and 4 genes.
The model file names no subsystems; reactions are grouped by the subsystem or pathway that their identifiers have in BiGG, VMH, KEGG or MetaCyc, so a group may be only a fragment of its pathway.
Gene identifiers with a prefix, such as fmo:C4N19_02375, appear to be sequence matches in KEGG and can belong to other species.

reaction | equation | compartment | EC | gene rule | PMID
UDP-N-acetylmuramate:L-alanine ligase (ADP-forming) | UDP-MurNAc + ATP + L-Alanine => UDP-N-acetylmuramoyl-L-alanine + ADP + Phosphate + H+ | cytosol | 6.3.2.8 | fmo:C4N19_02375 | -
UDP-N-acetylmuramoyl-L-alanine:D-glutamate ligase(ADP-forming) | UDP-N-acetylmuramoyl-L-alanine + ATP + D-Glutamate => UDP-N-acetylmuramoyl-L-alanyl-D-glutamate + ADP + Phosphate + H+ | cytosol | 6.3.2.9 | fmo:C4N19_02385 | -
Glutamate Racemase | L-Glutamate <=> D-Glutamate | cytosol | 5.1.1.3 | fmo:C4N19_04940 | -
D-Glutamine amidohydrolase | D-Glutamine + H2O => NH3 + D-Glutamate | cytosol | 3.5.1.2, 3.5.1.35, 3.5.1.38 | fmo:C4N19_05230 | -

Genes: fmo:C4N19_02375, fmo:C4N19_04940, fmo:C4N19_05230, fmo:C4N19_02385